# Sulfur cycle - Geobacter pickeringii
KEGG pathway gpi01320
Organism: Geobacter pickeringii (Prokaryotes > Bacteria > Thermodesulfobacteriota > Geobacter)
The steps and any description are KEGG's general ones. This genome's genes are matched to them by orthology.
Class: Pathway map

[Assimilatory sulfate reduction, sulfate => H2S (module M00176, partly present)]
Step 1: Sulfate => Adenylyl sulfate. ATP + Sulfate <=> Diphosphate + Adenylyl sulfate (R00529, EC 2.7.7.4). Catalysed by sulfate adenylyltransferase subunit 1: GPICK_12710; sulfate adenylyltransferase subunit 2: GPICK_12705.
Step 2: Adenylyl sulfate => 3'-Phosphoadenylyl sulfate. Reaction R00509. No gene is listed for this step.
Step 3: 3'-Phosphoadenylyl sulfate => Sulfite. Thioredoxin + 3'-Phosphoadenylyl sulfate <=> Thioredoxin disulfide + Sulfite + Adenosine 3',5'-bisphosphate (R02021, EC 1.8.4.8). Catalysed by phosphoadenosine phosphosulfate reductase: GPICK_12700.
Step 4: Sulfite => Hydrogen sulfide. Hydrogen sulfide + 6 Oxidized ferredoxin + 3 H2O <=> Sulfite + 6 Reduced ferredoxin + 6 H+ (R00859, EC 1.8.7.1). Catalysed by sulfite reductase (ferredoxin): GPICK_12940.

[Further reactions]
* Hydrogen sulfide => L-Cysteine. O-Acetyl-L-serine + Hydrogen sulfide <=> L-Cysteine + Acetate (R00897, EC 2.5.1.47). Catalysed by cysteine synthase: GPICK_01260, GPICK_09250, GPICK_13690.

[Modules complete in this genome]
* Cysteine biosynthesis, serine => cysteine (M00021)
